One subsystem of L_ruminis (behzadk/ParaGEM), a genome-scale metabolic model of an organism or community that the file does not name: 8 reactions and 3 genes.
The model file names no subsystems; reactions are grouped by the subsystem or pathway that their identifiers have in BiGG, VMH, KEGG or MetaCyc, so a group may be only a fragment of its pathway.

1. D Lysine2 oxoglutarate aminotransferase
   2-Oxoglutarate + D-Lysine <=> D-Glutamate + 6-Amino-2-oxohexanoate  (cytosol)

2. D Lysinepyruvate aminotransferase
   Pyruvate + D-Lysine <=> D-Alanine + 6-Amino-2-oxohexanoate  (cytosol)

3. Lysine oxygenase, EC 1.13.12.2
   L-Lysine + O2 => CO2 + H+ + H2O + 5-Aminopentanamide  (cytosol)

4. APENTAMAH, EC 3.5.1.30
   H2O + 5-Aminopentanamide => 5-Aminopentanoate + Ammonia  (cytosol)

5. 5-aminopentanoate:2-oxoglutarate aminotransferase, EC 2.6.1.48
   2-Oxoglutarate + 5-Aminopentanoate <=> L-Glutamate + 5-Oxopentanoate  (cytosol)
   Genes: KRM82536_1

6. Glutarate-semialdehyde:NAD+ oxidoreductase, EC 1.2.1.20
   H2O + NAD+ + 5-Oxopentanoate => 2 H+ + NADH + Glutarate  (cytosol)
   Genes: KRM82359_1 or KRM82537_1

7. Glutaryl-CoA synthetase, EC 6.2.1.6
   ATP + CoA + Glutarate => ADP + Phosphate + Glutaryl-CoA  (cytosol)

8. Glutaryl-CoA dehydrogenase (citosol), EC 1.3.99.7
   FAD + H+ + Glutaryl-CoA => Crotonoyl-CoA + CO2 + FADH2  (cytosol)

Subsystem: Lysine metabolism